One subsystem of ModelinRefCondition_mgdg161_c (bgoli/cbmpy-dev), a genome-scale metabolic model of an organism or community that the file does not name: 5 reactions.
The model file names no subsystems; reactions are grouped by the subsystem or pathway that their identifiers have in BiGG, VMH, KEGG or MetaCyc, so a group may be only a fragment of its pathway.

reaction | equation | compartment | EC | gene rule | PMID
ferredoxin-nitrate reductase | 2 H+ + 2 Reduced ferredoxin + Nitrate → H2O + 2 Oxidized ferredoxin + Nitric acid | cytosol | 1.7.7.2 | - | -
Ferredoxin-Nitrite Reductase | 8 H+ + 6 Reduced ferredoxin + Nitric acid → 2 H2O + Ammonium + 6 Oxidized ferredoxin | cytosol | 1.7.7.1 | - | -
Cyanate aminohydrolase | 3 H+ + Bicarbonate + Cyanate → 2 CO2 + Ammonium | cytosol | 4.2.1.104 | - | -
L-glutamate_ferredoxin oxidoreductase | 2 H+ + 2-Oxoglutarate + L-Glutamine + 2 Reduced ferredoxin → 2 L-Glutamate + 2 Oxidized ferredoxin | cytosol | 1.4.7.1 | - | -
glycine cleavage system, cytosol | NADH + CO2 + Ammonium + 5,10-Methylenetetrahydrofolate → NAD+ + 5,6,7,8-Tetrahydrofolate + Glycine | cytosol | 1.4.4.2, 1.8.1.4, 2.1.2.10 | - | -

Subsystem: Nitrogen metabolism